Cysteine and methionine metabolism in Homo sapiens
Subsystem of blankName (saracardoso/Metabolic_Models), a genome-scale metabolic model of Homo sapiens. It holds 40 reactions and 39 genes.

1. MAR03877, EC 3.3.1.1
   H2O + SAH => adenosine + homocysteine  (cytosol)
   Genes: AHCY or AHCYL2 or AHCYL1
   Evidence: PMID 8093102

2. MAR03879, EC 4.2.1.22
   homocysteine + serine => H2O + L-cystathionine  (cytosol)
   Genes: CBS
   Evidence: PMID 681363

3. MAR03881, EC 4.4.1.1
   H2O + L-cystathionine => 2-oxobutyrate + cysteine + H+ + NH3  (cytosol)
   Genes: CTH
   Evidence: PMID 10212249, 629532 Closed in the default model.

4. MAR03912, EC 2.6.1.1, 2.6.1.3
   AKG + cysteine <=> glutamate + mercaptopyruvate  (cytosol)
   Genes: GOT1 or GOT2
   Evidence: PMID 7426616, 7719646

5. MAR05391, EC 2.6.1.5
   4-methylthio-2-oxobutanoic acid + glutamate => AKG + methionine  (cytosol)
   Genes: TAT Closed in the default model.

6. MAR08066, EC 2.6.1.1, 2.6.1.3
   3-sulfopyruvate + glutamate <=> AKG + L-cysteate  (cytosol)
   Genes: GOT1 or GOT2

7. MAR03875, EC 2.5.1.6
   ATP + H2O + methionine => Pi + PPi + SAM  (cytosol)
   Genes: MAT2B or MAT1A or MAT2A
   Evidence: PMID 7213623 Closed in the default model.

8. MAR05390, EC 1.4.3.2
   H2O + methionine + O2 => 4-methylthio-2-oxobutanoic acid + H+ + H2O2 + NH3  (cytosol)
   Genes: IL4I1

9. Methionine Transaminase, EC 3.1.1.3
   methionine + pyruvate => alanine + 4-Methyl-Thio-Oxo-Butyrate  (cytosol)
   Evidence: PMID 1770796, 3689352, 7848263, 619045 Closed in the default model.

10. Methionine Decarboxylase, EC 3.1.1.3
   H+ + 4-Methyl-Thio-Oxo-Butyrate => CO2 + 3-Methyl-Thio-Propionate  (cytosol)
   Evidence: PMID 100496, 619045 Closed in the default model.

11. MAR03928, EC 2.8.1.2
   H+ + mercaptopyruvate + sulfite => H2S2O3 + pyruvate  (cytosol)
   Genes: MPST or TST
   Evidence: PMID 1953758, 851908 Closed in the default model.

12. L-Cysteine L-Homocysteine-Lyase (Deaminating), EC 4.4.1.1
   cysteine + H2O <=> H+ + H2S + NH4+ + pyruvate  (cytosol)
   Genes: CTH
   Evidence: PMID 10212249, 629532

13. MAR04323, EC 4.2.1.22
   H+ + H2S + serine => cysteine + H2O  (cytosol)
   Genes: CBS
   Evidence: PMID 681363 Closed in the default model.

14. MAR03995, EC 1.8.1.9
   cystine + H+ + NADPH <=> 2 cysteine + NADP+  (cytosol)
   Genes: ATG9B or TXNRD2 or TXNRD3 or TXNRD1
   Evidence: PMID 18042542

15. MAR04302, EC 4.4.1.1, 4.4.1.8
   cysteine + H2O => 2 H+ + H2S + NH3 + pyruvate  (cytosol)
   Genes: CTH
   Evidence: PMID 10212249, 629532 Closed in the default model.

16. MAR08685
   3-mercaptolactate + cysteine + NAD+ => 3-mercaptolactate-cysteine-disulfide + H+ + NADH  (cytosol) Closed in the default model.

17. Formation of Sulfocysteine
   cysteine + H+ + sulfite => S-Sulfo-L-Cysteine  (cytosol)
   Evidence: PMID 2621485 Closed in the default model.

18. MAR06515, EC 2.8.1.2
   mercaptopyruvate + sulfite => pyruvate + thiosulfate  (cytosol)
   Genes: MPST or TST

19. MAR06518, EC 2.8.1.2
   hydrogen-cyanide + mercaptopyruvate => H+ + pyruvate + thiocyanate  (cytosol)
   Genes: MPST or TST

20. MAR03917, EC 2.1.1.13
   5-methyl-THF + homocysteine => H+ + methionine + THF  (cytosol)
   Genes: MTR
   Evidence: PMID 7961628, 9013615 Closed in the default model.

21. MAR03920, EC 3.1.1.2
   H2O + homocysteine-thiolactone <=> H+ + homocysteine  (cytosol)
   Genes: PON1 or PON3 or PON2
   Evidence: PMID 12234471, 11226414

22. Formation of Homocystine
   2 GSH + L-Homocystine <=> GSSG + 2 homocysteine  (cytosol)
   Evidence: PMID 6808450, 24302617

23. MAR03919, EC 3.5.1.14
   H2O + N-acetylmethionine => acetate + methionine  (cytosol)
   Genes: ABHD14A-ACY1 or ACY1
   Evidence: PMID 9518469 Closed in the default model.

24. MAR03996, EC 1.8.1.6
   cystine + H+ + NADH => 2 cysteine + NAD+  (cytosol) Closed in the default model.

25. MAR05381
   PAPS + thioredoxin => 2 H+ + oxidized thioredoxin + PAP + sulfite  (cytosol)
   Genes: SULT1A3

26. MAR05385, EC 5.3.1.23
   methylthioribose-1p => S-methyl-5-thio-D-ribulose-1-phosphate  (cytosol)
   Genes: MRI1

27. MAR05386, EC 4.2.1.109
   S-methyl-5-thio-D-ribulose-1-phosphate => 2,3-diketo-5-methylthiopentyl-1-phosphate + H2O  (cytosol)
   Genes: APIP

28. Acireductone Synthase, EC 3.1.3.77
   2,3-diketo-5-methylthiopentyl-1-phosphate + H2O => 1,2-dihydroxy-5-(methylthio)pent-1-en-3-one + Pi  (cytosol)
   Genes: ENOPH1
   Evidence: PMID 21749716

29. Acireductone Dixoygenase 1, EC 1.13.11.54
   1,2-dihydroxy-5-(methylthio)pent-1-en-3-one + O2 => 4-methylthio-2-oxobutanoic acid + formate + 2 H+  (cytosol)
   Genes: ADI1
   Evidence: PMID 21749716

30. MAR05418, EC 2.3.1.1
   CoA + H+ + N-acetylmethionine => acetyl-CoA + methionine  (mitochondria)
   Genes: NAGS
   Evidence: PMID 12594532, 12459178 Closed in the default model.

31. MAR05419, EC 2.3.1.1
   CoA + H+ + N-acetyl-L-cysteine <=> acetyl-CoA + cysteine  (mitochondria)
   Genes: NAGS
   Evidence: PMID 8898873, 7126172

32. MAR06519, EC 1.1.1.27
   3-mercaptolactate + NAD+ => H+ + mercaptopyruvate + NADH  (cytosol)
   Genes: LDHB or UEVLD or LDHC or LDHAL6A or LDHAL6B Closed in the default model.

33. MAR06520, EC 2.8.1.1
   hydrogen-cyanide + thiosulfate => H+ + sulfite + thiocyanate  (mitochondria)
   Genes: MPST or TST
   Evidence: PMID 1953758, 9070219 Closed in the default model.

34. MAR04189, EC 1.8.3.1
   H2O + O2 + sulfite => H2O2 + sulfate  (mitochondria)
   Genes: SUOX
   Evidence: PMID 12763039, 16475804, 17459792

35. MAR08062
   dehydroalanine + NADPH + PAPS => L-cysteate + NADP+ + PAP  (cytosol)
   Genes: SULT1A3

36. MAR08068, EC 1.1.1.37
   (S)-3-sulfolactate + NAD+ <=> 3-sulfopyruvate + H+ + NADH  (cytosol)
   Genes: MDH1 or MDH1B

37. MAR08069, EC 1.1.1.37
   (S)-3-sulfolactate + NAD+ <=> 3-sulfopyruvate + H+ + NADH  (mitochondria)
   Genes: MDH2

38. MAR08067, EC 2.6.1.1, 2.6.1.3
   3-sulfopyruvate + glutamate <=> AKG + L-cysteate  (mitochondria)
   Genes: GOT2

39. MAR08682
   cystine + 2 GSH => 2 cysteine + GSSG  (cytosol) Closed in the default model.

40. Hypotaurine Oxidase, Extracellular
   O2 + 2 hypotaurine => 2 taurine  (extracellular) Closed in the default model.

Genes: MAT2B, MAT1A, MAT2A, AHCY, AHCYL2, AHCYL1, CBS, CTH, GOT1, GOT2, MTR, ABHD14A-ACY1, ACY1, PON1, PON3, PON2, MPST, TST, ATG9B, TXNRD2, TXNRD3, TXNRD1, SUOX, SULT1A3, MRI1, APIP, ENOPH1, ADI1, IL4I1, TAT, NAGS, LDHB, UEVLD, LDHC, LDHAL6A, LDHAL6B, MDH1, MDH1B, MDH2